Butanoate metabolism in Streptococcus agalactiae FSL S3 003
Subsystem of AGORA2 Streptococcus agalactiae FSL S3 003, a genome-scale metabolic model of Streptococcus agalactiae FSL S3 003, version 2.01. It holds 5 reactions and 10 genes.

1. acetolactate decarboxylase, EC 4.1.1.5
   (S)-2-Acetolactate + proton => (R)-Acetoin + Carbon dioxide  (cytosol)
   Genes: WP_000005484.1 or SAG0048_RS119770

2. acetoin dehydrogenase complex, EC 2.3.1.190
   (R)-Acetoin + Coenzyme A + Nicotinamide adenine dinucleotide <=> Acetaldehyde + Acetyl-CoA + proton + Nicotinamide adenine dinucleotide - reduced  (cytosol)
   Genes: SAG0048_RS113520 and SAG0048_RS113525 and SAG0048_RS113510 and SAG0048_RS113515

3. R R butanediol dehydrogenase, EC 1.1.1.4
   R R 2 3 Butanediol + Nicotinamide adenine dinucleotide <=> (R)-Acetoin + proton + Nicotinamide adenine dinucleotide - reduced  (cytosol)
   Genes: SAG0048_RS118965

4. acetoacetyl-CoA reductase reversible
   Acetoacetyl-CoA + proton + Nicotinamide adenine dinucleotide phosphate - reduced => (S)-3-hydroxybutanoyl-CoA(4-) + Nicotinamide adenine dinucleotide phosphate  (cytosol)
   Genes: (SAG0048_RS112325 or WP_000153115.1) or (WP_000153115.1 or SAG0048_RS112325)

5. succinate-semialdehyde dehydrogenase (NAD), reversible, EC 1.2.1.16, 1.2.1.24
   Water + Nicotinamide adenine dinucleotide + Succinic semialdehyde <=> 2 proton + Nicotinamide adenine dinucleotide - reduced + Succinate  (cytosol)
   Genes: SAG0048_RS116620